Path2Models BMID000000140388: C5-Branched dibasic acid metabolism
Organism: Bacillus amyloliquefaciens XH7
6 reactions and 9 genes.
The model assigns no subsystems; reactions are grouped by the KEGG pathway of their KEGG reaction, so a group may be only a fragment of its pathway. Arrows are two-way because the pipeline did not curate directions.

1. R03898 (MNXR15483_i), EC 4.2.1.35
   H2O + citraconate(2-) <-> D-erythro-3-methylmalate(2-)  (intracellular)
   Genes: BAXH7_02840 or BAXH7_02841

2. (2R,3S)-3-methylmalate:NAD+ oxidoreductase (MNXR14719_i), EC 1.1.1.85, 1.1.1.n5
   NADH(2-) + CO(2) + 2-oxobutanoate <-> D-erythro-3-methylmalate(2-) + NAD(+)  (intracellular)
   Genes: BAXH7_02842

3. (R)-2-Methylmalate hydro-lyase (MNXR7636_i), EC 4.2.1.35
   H2O + citraconate(2-) <-> D-citramalate(2-)  (intracellular)
   Genes: BAXH7_02840 or BAXH7_02841

4. pyruvate:pyruvate acetaldehydetransferase (decarboxylating) (MNXR392_i), EC 2.2.1.6, 4.1.3.18
   H(+) + 2 pyruvate <-> CO(2) + 2-acetyllactate  (intracellular)
   Genes: BAXH7_02845 or BAXH7_02846 or BAXH7_03730

5. 2-Acetolactate carboxy-lyase (MNXR391_i), EC 4.1.1.5
   H(+) + 2-acetyllactate <-> CO(2) + (R)-acetoin  (intracellular)
   Genes: BAXH7_03729

6. Itaconate:CoA ligase (ADP-forming) (MNXR3139_i), EC 6.2.1.5
   CoA + itaconate(2-) + ATP <-> itaconyl-CoA(5-) + ADP + phosphate  (intracellular)
   Genes: BAXH7_01852 or BAXH7_01853